human (SysBioChalmers/EnzymeConstrained_humanModels), a genome-scale metabolic model of Homo sapiens: subsystems with one or two reactions

Nitrogen metabolism
- CO2 + H2O ⇌ carbonate in the extracellular. HMR_5407 (EC 4.2.1.1), encoded by (CA12) or (CA2) or (CA9) or (CA14) or (CA6) or (CA1) or (NAE1) or (CA3) or (CA4) or (CA7) or (CA5B) or (CA5A) or (CA8) or (CA13).

Fatty acid desaturation (odd-chain)
- H+ + heptadecanoyl-CoA + NADPH + O2 → (10Z)-heptadecenoyl-CoA + 2 H2O + NADP+ in the cytosol. Stearoyl Coenzyme A 9-Desaturase (EC 1.14.19.1), encoded by (SCD) or (SCD5).
- H+ + heptadecanoyl-CoA + NADPH + O2 → 9-heptadecenoyl-CoA + 2 H2O + NADP+ in the cytosol. Stearoyl Coenzyme A 9-Desaturase (EC 1.14.19.1), encoded by (SCD) or (SCD5).

Beta oxidation of odd-chain fatty acids (peroxisomal)
- 10 CoA + 10 H2O + 10 NAD+ + 10 O2 + tricosanoyl-CoA → 10 acetyl-CoA + 10 H+ + 10 H2O2 + 10 NADH + propanoyl-CoA in the peroxisome. HMR 3056, no gene assigned.

isolated
- GSH + insulin-(SS) → GSSG + Insulin-(SH)2 in the cytosol. HMR_9806 (EC 5.3.4.1), encoded by (PDIA5) or (PDIA6) or (PDIA4) or (TMX3) or (PDIA3) or (PDIA2) or (P4HB).

Transport, Golgi to extracellular
- G00032 [Golgi apparatus] → G00032 [extracellular]. HMR 7182, no gene assigned.
- G00022 [Golgi apparatus] → G00022 [extracellular]. HMR 7330, no gene assigned.

Transport, Golgi to lysosome
- [protein]-L-serine [Golgi apparatus] ⇌ [protein]-L-serine [lysosome]. HMR 7432, no gene assigned.